A KEGG organism pathway
Organism: Xanthomonas dyei (Prokaryotes > Bacteria > other Gammaproteobacteria > Xanthomonas)
Derived from the reference map by orthology, which does not show that the pathway is active here.

Reaction sequence 1:
(1) Pyruvate => (S)-2-Acetolactate. (S)-2-Acetolactate + CO2 <=> 2 Pyruvate (R00226, EC 2.2.1.6). Catalysed by acetolactate synthase I/II/III large subunit: ilvG (NYR95_18175); acetolactate synthase II small subunit: NYR95_18180.
(2) (S)-2-Acetolactate <=> 3-Hydroxy-3-methyl-2-oxobutanoic acid (R05071, EC 1.1.1.86). Catalysed by ketol-acid reductoisomerase: ilvC (NYR95_18170).
(3) 3-Hydroxy-3-methyl-2-oxobutanoic acid => (R)-2,3-Dihydroxy-3-methylbutanoate. (R)-2,3-Dihydroxy-3-methylbutanoate + NADP+ <=> 3-Hydroxy-3-methyl-2-oxobutanoic acid + NADPH + H+ (R04440, EC 1.1.1.86). Catalysed by ketol-acid reductoisomerase: ilvC.
* Alternative to steps 2-3: (S)-2-Acetolactate => (R)-2,3-Dihydroxy-3-methylbutanoate. (R)-2,3-Dihydroxy-3-methylbutanoate + NADP+ <=> (S)-2-Acetolactate + NADPH + H+ (R04439, EC 1.1.1.86). Catalysed by ketol-acid reductoisomerase: ilvC.
(4) (R)-2,3-Dihydroxy-3-methylbutanoate => 3-Methyl-2-oxobutanoic acid. (R)-2,3-Dihydroxy-3-methylbutanoate <=> 3-Methyl-2-oxobutanoic acid + H2O (R04441, EC 4.2.1.9). Catalysed by dihydroxy-acid dehydratase: ilvD (NYR95_01995).
(5) 3-Methyl-2-oxobutanoic acid <=> L-Valine. L-Valine + 2-Oxoglutarate <=> 3-Methyl-2-oxobutanoic acid + L-Glutamate (R01214, EC 2.6.1.42). Catalysed by branched-chain amino acid aminotransferase: NYR95_05325.
(6) New starting compound: 2-Oxobutanoate => (S)-2-Aceto-2-hydroxybutanoate. Pyruvate + 2-Oxobutanoate <=> (S)-2-Aceto-2-hydroxybutanoate + CO2 (R08648, EC 2.2.1.6). Catalysed by acetolactate synthase I/II/III large subunit: ilvG; acetolactate synthase II small subunit: NYR95_18180.
(7) (S)-2-Aceto-2-hydroxybutanoate <=> (R)-3-Hydroxy-3-methyl-2-oxopentanoate (R05069, EC 1.1.1.86). Catalysed by ketol-acid reductoisomerase: ilvC.
(8) (R)-3-Hydroxy-3-methyl-2-oxopentanoate => (R)-2,3-Dihydroxy-3-methylpentanoate. (R)-2,3-Dihydroxy-3-methylpentanoate + NADP+ <=> (R)-3-Hydroxy-3-methyl-2-oxopentanoate + NADPH + H+ (R05068, EC 1.1.1.86). Catalysed by ketol-acid reductoisomerase: ilvC.
(9) (R)-2,3-Dihydroxy-3-methylpentanoate => (S)-3-Methyl-2-oxopentanoic acid. (R)-2,3-Dihydroxy-3-methylpentanoate <=> (S)-3-Methyl-2-oxopentanoic acid + H2O (R05070, EC 4.2.1.9). Catalysed by dihydroxy-acid dehydratase: ilvD.
(10) (S)-3-Methyl-2-oxopentanoic acid <=> L-Isoleucine. L-Isoleucine + 2-Oxoglutarate <=> (S)-3-Methyl-2-oxopentanoic acid + L-Glutamate (R02199, EC 2.6.1.42). Catalysed by branched-chain amino acid aminotransferase: NYR95_05325.

Reaction sequence 2:
(1) Oxaloacetate + Acetyl-CoA => Citrate. Citrate + CoA <=> Acetyl-CoA + H2O + Oxaloacetate (R00351, EC 2.3.3.1, 2.3.3.5). Catalysed by citrate synthase: NYR95_17730; 2-methylcitrate synthase: prpC (NYR95_06240).
(2) Citrate => Isocitrate. Citrate <=> cis-Aconitate + H2O (R01325, EC 4.2.1.3). Catalysed by aconitate hydratase: acnA (NYR95_10870); aconitate hydratase 2 / 2-methylisocitrate dehydratase: acnB (NYR95_10885). Then: Isocitrate <=> cis-Aconitate + H2O (R01900, EC 4.2.1.3). Catalysed by aconitate hydratase: acnA; aconitate hydratase 2 / 2-methylisocitrate dehydratase: acnB. Alternatively: Citrate <=> Isocitrate (R01324, EC 4.2.1.3). Catalysed by aconitate hydratase: acnA; aconitate hydratase 2 / 2-methylisocitrate dehydratase: acnB.
(3) Isocitrate => 2-Oxoglutarate. Isocitrate + NADP+ <=> Oxalosuccinate + NADPH + H+ (R01899, EC 1.1.1.42). Catalysed by isocitrate dehydrogenase: NYR95_20315. Then: Oxalosuccinate <=> 2-Oxoglutarate + CO2 (R00268, EC 1.1.1.42). Catalysed by isocitrate dehydrogenase: NYR95_20315. Alternatively: Isocitrate + NADP+ <=> 2-Oxoglutarate + CO2 + NADPH + H+ (R00267, EC 1.1.1.42). Catalysed by isocitrate dehydrogenase: NYR95_20315. Alternatively: Isocitrate + NAD+ <=> 2-Oxoglutarate + CO2 + NADH + H+ (R00709, EC 1.1.1.41). Catalysed by isocitrate dehydrogenase (NAD+): NYR95_05920.

Reaction sequence 3:
(1) L-Glutamate => N-Acetyl-L-glutamate. Acetyl-CoA + L-Glutamate <=> CoA + N-Acetyl-L-glutamate (R00259, EC 2.3.1.1). Catalysed by bifunctional N-acetylglutamate synthase/kinase: NYR95_12740.
(2) N-Acetyl-L-glutamate => N-Acetyl-L-glutamate 5-phosphate. ATP + N-Acetyl-L-glutamate <=> ADP + N-Acetyl-L-glutamate 5-phosphate (R02649, EC 2.7.2.8). Catalysed by bifunctional N-acetylglutamate synthase/kinase: NYR95_12740.
(3) N-Acetyl-L-glutamate 5-phosphate => N-Acetyl-L-glutamate 5-semialdehyde. N-Acetyl-L-glutamate 5-semialdehyde + Orthophosphate + NADP+ <=> N-Acetyl-L-glutamate 5-phosphate + NADPH + H+ (R03443, EC 1.2.1.38). Catalysed by N-acetyl-gamma-glutamyl-phosphate reductase: argC (NYR95_12730).
(4) N-Acetyl-L-glutamate 5-semialdehyde => N-Acetylornithine. N-Acetylornithine + 2-Oxoglutarate <=> N-Acetyl-L-glutamate 5-semialdehyde + L-Glutamate (R02283, EC 2.6.1.11). Catalysed by acetylornithine/N-succinyldiaminopimelate aminotransferase: NYR95_18025.
(5) N-Acetylornithine => L-Ornithine. N-Acetylornithine + H2O <=> Acetate + L-Ornithine (R00669, EC 3.5.1.16). Catalysed by acetylornithine deacetylase: NYR95_12745.

Reaction sequence 4:
(1) 3-Methyl-2-oxobutanoic acid + Acetyl-CoA => alpha-Isopropylmalate. alpha-Isopropylmalate + CoA <=> Acetyl-CoA + 3-Methyl-2-oxobutanoic acid + H2O (R01213, EC 2.3.3.13). Catalysed by 2-isopropylmalate synthase: NYR95_18190.
(2) alpha-Isopropylmalate => (2R,3S)-3-Isopropylmalate. alpha-Isopropylmalate <=> 2-Isopropylmaleate + H2O (R03968, EC 4.2.1.33). Catalysed by 3-isopropylmalate/(R)-2-methylmalate dehydratase large subunit: leuC (NYR95_18215); 3-isopropylmalate/(R)-2-methylmalate dehydratase small subunit: leuD (NYR95_18210). Then: (2R,3S)-3-Isopropylmalate <=> 2-Isopropylmaleate + H2O (R04001, EC 4.2.1.33). Catalysed by 3-isopropylmalate/(R)-2-methylmalate dehydratase large subunit: leuC; 3-isopropylmalate/(R)-2-methylmalate dehydratase small subunit: leuD.
(3) (2R,3S)-3-Isopropylmalate => 4-Methyl-2-oxopentanoate. (2R,3S)-3-Isopropylmalate + NAD+ <=> (2S)-2-Isopropyl-3-oxosuccinate + NADH + H+ (R04426, EC 1.1.1.85). Catalysed by 3-isopropylmalate dehydrogenase: leuB (NYR95_18200). Then: 4-Methyl-2-oxopentanoate + CO2 <=> (2S)-2-Isopropyl-3-oxosuccinate (R01652). Non-enzymatic.

Reaction sequence 5 (genes listed for only part of it):
(1) Pyruvate => (R)-2-Methylmalate. Reaction R07399. No gene is listed for this step.
(2) (R)-2-Methylmalate => 2-Methylmaleate. (R)-2-Methylmalate <=> 2-Methylmaleate + H2O (R03896, EC 4.2.1.35). Catalysed by 3-isopropylmalate/(R)-2-methylmalate dehydratase large subunit: leuC; 3-isopropylmalate/(R)-2-methylmalate dehydratase small subunit: leuD.
(3) 2-Methylmaleate => D-erythro-3-Methylmalate. 2-Methylmaleate + H2O <=> D-erythro-3-Methylmalate (R03898, EC 4.2.1.35). Catalysed by 3-isopropylmalate/(R)-2-methylmalate dehydratase large subunit: leuC; 3-isopropylmalate/(R)-2-methylmalate dehydratase small subunit: leuD.
(4) D-erythro-3-Methylmalate => 2-Oxobutanoate. 2-Oxobutanoate + CO2 + NADH + H+ <=> D-erythro-3-Methylmalate + NAD+ (R00994, EC 1.1.1.85). Catalysed by 3-isopropylmalate dehydrogenase: leuB.

Further reactions:
* 4-Phospho-L-aspartate => L-Aspartate 4-semialdehyde. L-Aspartate 4-semialdehyde + Orthophosphate + NADP+ <=> 4-Phospho-L-aspartate + NADPH + H+ (R02291, EC 1.2.1.11). Catalysed by aspartate-semialdehyde dehydrogenase: NYR95_14735.
* 2-Oxoglutarate <=> L-Glutamate. L-Alanine + 2-Oxoglutarate <=> Pyruvate + L-Glutamate (R00258, EC 2.6.1.2). Catalysed by alanine-synthesizing transaminase: NYR95_18450.
* 2-Oxoglutarate => Succinyl-CoA. 2-Oxoglutarate + CoA + NAD+ <=> Succinyl-CoA + CO2 + NADH + H+ (R08549, EC 1.2.1.105). Catalysed by 2-oxoglutarate dehydrogenase E1 component: NYR95_09125; dihydrolipoyl dehydrogenase: lpdA (NYR95_09115), lpdA (NYR95_19170); 2-oxoglutarate dehydrogenase E2 component (dihydrolipoamide succinyltransferase): sucB (NYR95_09120).
* 2-Oxoadipate => Glutaryl-CoA. 2-Oxoadipate + CoA + NAD+ <=> Glutaryl-CoA + CO2 + NADH + H+ (R01933, EC 1.2.1.-). Catalysed by dihydrolipoyl dehydrogenase: lpdA; 2-oxoglutarate dehydrogenase E2 component (dihydrolipoamide succinyltransferase): sucB.
* 2-Oxoadipate <=> L-2-Aminoadipate. L-2-Aminoadipate + 2-Oxoglutarate <=> 2-Oxoadipate + L-Glutamate (R01939, EC 2.6.1.39). Catalysed by 2-aminoadipate transaminase: NYR95_10765.
* Pyruvate => Acetyl-CoA. Pyruvate + CoA + NAD+ <=> Acetyl-CoA + CO2 + NADH + H+ (R00209, EC 1.2.1.104). Catalysed by pyruvate dehydrogenase E1 component: aceE (NYR95_03410); dihydrolipoyl dehydrogenase: lpdA; pyruvate dehydrogenase E2 component (dihydrolipoyllysine-residue acetyltransferase): NYR95_19180.
* 3-Methyl-2-oxobutanoic acid => 2-Methylpropanoyl-CoA. 3-Methyl-2-oxobutanoic acid + CoA + NAD+ <=> 2-Methylpropanoyl-CoA + CO2 + NADH + H+ (R01210, EC 1.2.1.25). Catalysed by 2-oxoisovalerate dehydrogenase E1 component subunit alpha: pdhA (NYR95_02690); 2-oxoisovalerate dehydrogenase E1 component subunit beta: NYR95_02685; dihydrolipoyl dehydrogenase: lpdA; 2-oxoisovalerate dehydrogenase E2 component (dihydrolipoyl transacylase): NYR95_02675.
* 2-Oxobutanoate <=> (S)-2-Aminobutanoate. (S)-2-Aminobutanoate + 2-Oxoglutarate <=> 2-Oxobutanoate + L-Glutamate (R10991, EC 2.6.1.42). Catalysed by branched-chain amino acid aminotransferase: NYR95_05325.
* (S)-3-Methyl-2-oxopentanoic acid => (S)-2-Methylbutanoyl-CoA. (S)-3-Methyl-2-oxopentanoic acid + CoA + NAD+ <=> (S)-2-Methylbutanoyl-CoA + CO2 + NADH + H+ (R03171, EC 1.2.1.25). Catalysed by 2-oxoisovalerate dehydrogenase E1 component subunit alpha: pdhA; 2-oxoisovalerate dehydrogenase E1 component subunit beta: NYR95_02685; dihydrolipoyl dehydrogenase: lpdA; 2-oxoisovalerate dehydrogenase E2 component (dihydrolipoyl transacylase): NYR95_02675.
* alpha-Isopropylmalate => (2R,3S)-3-Isopropylmalate. (2R,3S)-3-Isopropylmalate <=> alpha-Isopropylmalate (R10170, EC 4.2.1.33). Catalysed by 3-isopropylmalate/(R)-2-methylmalate dehydratase large subunit: leuC; 3-isopropylmalate/(R)-2-methylmalate dehydratase small subunit: leuD.
* (2R,3S)-3-Isopropylmalate => 4-Methyl-2-oxopentanoate. (2R,3S)-3-Isopropylmalate + NAD+ <=> 4-Methyl-2-oxopentanoate + CO2 + NADH + H+ (R10052, EC 1.1.1.85). Catalysed by 3-isopropylmalate dehydrogenase: leuB.
* 4-Methyl-2-oxopentanoate <=> L-Leucine. L-Leucine + 2-Oxoglutarate <=> 4-Methyl-2-oxopentanoate + L-Glutamate (R01090, EC 2.6.1.42). Catalysed by branched-chain amino acid aminotransferase: NYR95_05325.
* 4-Methyl-2-oxopentanoate => 3-Methylbutanoyl-CoA. 4-Methyl-2-oxopentanoate + CoA + NAD+ <=> 3-Methylbutanoyl-CoA + CO2 + NADH + H+ (R01651, EC 1.2.1.25). Catalysed by 2-oxoisovalerate dehydrogenase E1 component subunit alpha: pdhA; 2-oxoisovalerate dehydrogenase E1 component subunit beta: NYR95_02685; dihydrolipoyl dehydrogenase: lpdA; 2-oxoisovalerate dehydrogenase E2 component (dihydrolipoyl transacylase): NYR95_02675.
* L-Alanine <=> Pyruvate. L-Alanine + Glyoxylate <=> Pyruvate + Glycine (R00369, EC 2.6.1.-). Catalysed by 2-aminoadipate transaminase: NYR95_10765.
* 2-(2'-Methylthio)ethylmalic acid <=> 3-(2'-Methylthio)ethylmalic acid (R08620, EC 4.2.1.170). Catalysed by 3-isopropylmalate/(R)-2-methylmalate dehydratase large subunit: leuC.
* Links 2-Oxo-5-methylthiopentanoic acid and Homomethionine. 2-Oxo-5-methylthiopentanoic acid + L-Amino acid <=> Homomethionine + 2-Oxo acid (R08622, EC 2.6.1.-). Catalysed by branched-chain amino acid aminotransferase: NYR95_05325.
* 2-(3'-Methylthio)propylmalic acid <=> 3-(3'-Methylthio)propylmalic acid (R08624, EC 4.2.1.170). Catalysed by 3-isopropylmalate/(R)-2-methylmalate dehydratase large subunit: leuC.
* Links 2-Oxo-6-methylthiohexanoic acid and Dihomomethionine. 2-Oxo-6-methylthiohexanoic acid + L-Amino acid <=> Dihomomethionine + 2-Oxo acid (R08626, EC 2.6.1.-). Catalysed by branched-chain amino acid aminotransferase: NYR95_05325.
* 2-(4'-Methylthio)butylmalic acid <=> 3-(4'-Methylthio)butylmalic acid (R08628, EC 4.2.1.170). Catalysed by 3-isopropylmalate/(R)-2-methylmalate dehydratase large subunit: leuC.
* 2-(5'-Methylthio)pentylmalic acid <=> 3-(5'-Methylthio)pentylmalic acid (R08634, EC 4.2.1.170). Catalysed by 3-isopropylmalate/(R)-2-methylmalate dehydratase large subunit: leuC.
* 2-(6'-Methylthio)hexylmalic acid <=> 3-(6'-Methylthio)hexylmalic acid (R08641, EC 4.2.1.170). Catalysed by 3-isopropylmalate/(R)-2-methylmalate dehydratase large subunit: leuC.
* 2-(7'-Methylthio)heptylmalic acid <=> 3-(7'-Methylthio)heptylmalic acid (R08645, EC 4.2.1.170). Catalysed by 3-isopropylmalate/(R)-2-methylmalate dehydratase large subunit: leuC.

Name of this pathway: 2-Oxocarboxylic acid metabolism - Xanthomonas dyei
KEGG pathway xdy01210
Class: Pathway map

2-Oxocarboxylic acids, also called 2-oxo acids and alpha-keto acids, are the most elementary set of metabolites that includes pyruvate (2-oxopropanoate), 2-oxobutanoate, oxaloacetate (2-oxosuccinate) and 2-oxoglutarate. This diagram illustrates the architecture of chain extension and modification reaction modules for 2-oxocarboxylic acids. The chain extension module RM001 is a tricarboxylic pathway where acetyl-CoA derived carbon is used to extend the chain length by one. The chain modification modules RM002 (including RM032) and RM033, together with a reductive amination step (RC00006 or RC00036), generate basic and branched-chain amino acids, respectively. The modification module RM030 is used in the biosynthesis of glucosinolates, a class of plant secondary metabolites, for conversion to oxime followed by addition of thio-glucose moiety. Furthermore, the chain extension from 2-oxoadipate to 2-oxosuberate is followed by coenzyme B biosynthesis in methonogenic archaea.

Modules complete in this genome:
* Valine/isoleucine biosynthesis, pyruvate => valine / 2-oxobutanoate => isoleucine (M00019)
* Ornithine biosynthesis, glutamate => ornithine (M00028)
* Citrate cycle, first carbon oxidation, oxaloacetate => 2-oxoglutarate (M00010)
* Citrate cycle, second carbon oxidation, 2-oxoglutarate => oxaloacetate (M00011)
* Leucine biosynthesis, 2-oxoisovalerate => 2-oxoisocaproate (M00432)
* Pyruvate oxidation, pyruvate => acetyl-CoA (M00307)
